Fructose and mannose metabolism in Bacillus anthracis str. Ames
Subsystem of Bacillus anthracis str. Ames (ModelSEED/ProjectNotebooks), a genome-scale metabolic model of Bacillus anthracis str. Ames. It holds 4 reactions and 4 genes.
The model file names no subsystems; reactions are grouped by the subsystem or pathway that their identifiers have in BiGG, VMH, KEGG or MetaCyc, so a group may be only a fragment of its pathway.

1. D-Fructose 1-phosphate D-glyceraldehyde-3-phosphate-lyase (rxn01870), EC 4.1.2.13
   D-fructose-1-phosphate ⇌ D-Glyceraldehyde + Glycerone-phosphate  (cytosol)
   Genes: peg_5164

2. ATP:D-fructose-1-phosphate 6-phosphotransferase (rxn01492), EC 2.7.1.56
   D-fructose-1-phosphate + ATP ⇌ ADP + D-fructose-1,6-bisphosphate  (cytosol)
   Genes: peg_3526

3. D-Mannose 6-phosphate 1,6-phosphomutase (rxn01329), EC 5.4.2.8
   D-mannose-6-phosphate ⇌ D-Mannose1-phosphate  (cytosol)
   Genes: peg_4144 or peg_4767

4. GTP:alpha-D-mannose-1-phosphate guanylyltransferase (rxn00641), EC 2.7.7.13
   D-Mannose1-phosphate + GTP ⇌ GDP-mannose + PPi  (cytosol)
   Genes: peg_4144